Cardiolipin Biosynthesis CL(i-13:0/a-15:0/i-13:0/i-17:0)[rac] (SMP0417649)

Organism: Mus musculus
Category: Metabolite Pathway / Metabolic

Description
Cardiolipin (CL) is an important component of the inner mitochondrial membrane where it constitutes about 20% of the total lipid composition. It is essential for the optimal function of numerous enzymes that are involved in mitochondrial energy metabolism (Wikipedia). Cardiolipin biosynthesis occurs mainly in the mitochondria, but there also exists an alternative synthesis route for CDP-diacylglycerol that takes place in the endoplasmic reticulum. This second route may supplement this pathway. All membrane-localized enzymes are coloured dark green in the image. First, dihydroxyacetone phosphate (or glycerone phosphate) from glycolysis is used by the cytosolic enzyme glycerol-3-phosphate dehydrogenase [NAD(+)] to synthesize sn-glycerol 3-phosphate. Second, the mitochondrial outer membrane enzyme glycerol-3-phosphate acyltransferase esterifies an acyl-group to the sn-1 position of sn-glycerol 3-phosphate to form 1-acyl-sn-glycerol 3-phosphate (lysophosphatidic acid or LPA). Third, the enzyme 1-acyl-sn-glycerol-3-phosphate acyltransferase converts LPA into phosphatidic acid (PA or 1,2-diacyl-sn-glycerol 3-phosphate) by esterifying an acyl-group to the sn-2 position of the glycerol backbone. PA is then transferred to the inner mitochondrial membrane to continue cardiolipin synthesis. Fourth, magnesium-dependent phosphatidate cytidylyltransferase catalyzes the conversion of PA into CDP-diacylglycerol. Fifth, CDP-diacylglycerol--glycerol-3-phosphate 3-phosphatidyltransferase synthesizes phosphatidylglycerophosphate (PGP). Sixth, phosphatidylglycerophosphatase and protein-tyrosine phosphatase dephosphorylates PGP to form phosphatidylglycerol (PG). Last, cardiolipin synthase catalyzes the synthesis of cardiolipin by transferring a phosphatidyl group from a second CDP-diacylglycerol to PG. It requires a divalent metal cation cofactor.

References
PMID 3027100, PMID 3755721, PMID 3015943, PMID 1721057, PMID 16682971, PMID 16141072